A KEGG organism pathway
Organism: Rhodobacter xanthinilyticus (Prokaryotes > Bacteria > Alphaproteobacteria > Rhodobacter)
Derived from the reference map by orthology, which does not show that the pathway is active here.

Reaction sequence 1 (genes listed for only part of it):
(1) Sulfate => Adenylyl sulfate. ATP + Sulfate <=> Diphosphate + Adenylyl sulfate (R00529, EC 2.7.7.4). Catalysed by sulfate adenylyltransferase: LPB142_13275.
(2) Adenylyl sulfate => 3'-Phosphoadenylyl sulfate. Reaction R00509. No gene is listed for this step.
(3) 3'-Phosphoadenylyl sulfate => Sulfite. Thioredoxin + 3'-Phosphoadenylyl sulfate <=> Thioredoxin disulfide + Sulfite + Adenosine 3',5'-bisphosphate (R02021, EC 1.8.4.8). Catalysed by phosphoadenosine phosphosulfate reductase: LPB142_10310.
(4) Sulfite => Hydrogen sulfide. Hydrogen sulfide + 3 NADP+ + 3 H2O <=> Sulfite + 3 NADPH + 3 H+ (R00858, EC 1.8.1.2). Catalysed by sulfite reductase (NADPH) flavoprotein alpha-component: LPB142_07335; sulfite reductase (NADPH) hemoprotein beta-component: LPB142_10305.

Further reactions:
- Hydrogen sulfide => L-Cysteine. O-Acetyl-L-serine + Hydrogen sulfide <=> L-Cysteine + Acetate (R00897, EC 2.5.1.47). Catalysed by cysteine synthase: LPB142_08500.
- Links S,S-Dimethyl-beta-propiothetin and Acrylic acid + Dimethyl sulfide. S,S-Dimethyl-beta-propiothetin <=> Dimethyl sulfide + Acrylic acid (R02574, EC 4.4.1.3). Catalysed by dimethylpropiothetin dethiomethylase: LPB142_01285.

Name of this pathway: Sulfur cycle - Rhodobacter xanthinilyticus
KEGG pathway rhp01320
Class: Pathway map

Sulfur is one of the six most common chemical elements CHNOPS that constitute living organisms. This map shows a biogeochemical cycle of sulfur compounds and how different microorganisms are responsible for chemical transformations under different environments including atmospheric, hydrospheric and lithospheric environments. Details of chemical reactions and responsible enzymes are shown in map00920 for Sulfur metabolism. Here chemical transformations are represented by KEGG modules, including sulfur reduction from elemental sulfur to hydrogen sulfide by sulfur-reducing bacteria and archaea, sulfide oxidation from hydrogen sulfide to elemental sulfur by sulfur-oxidizing phototrophs, sulfur oxidataion from thiosulfate to sulfate by sulfur-oxidizing chemotrophs, dissimilatory sulfate reduction by sulfate-reducing bacteria and archaea, and assimilatory sulfate reduction by both prokaryotes and eukaryotes excluding animals.

Modules complete in this genome:
- Cysteine biosynthesis, serine => cysteine (M00021)
